NADH to cytochrome bd oxidase electron transfer I in an organism or community that the file does not name
Subsystem of C_beijerinckii_791 (DriesClose/Validation-PaRMMoSaHN), a genome-scale metabolic model of an organism or community that the file does not name. It holds 13 reactions and 7 genes.

reaction | equation | compartment | EC | gene rule | PMID
rxn05747_c0: quinone reductase | H+ + NADH + Menaquinone 7 => NAD + mql7 | cytosol | 7.1.1.2, 1.6.5.3 | HFBJIN_11105 | -
rxn06108_c0: NADH:ubiquinone oxidoreductase | H+ + NADH + Q => NAD + QH2 | cytosol | 7.1.1.2, 1.6.5.3 | (HFBJIN_12790 and HFBJIN_15510 and HFBJIN_15515 and HFBJIN_15520 and HFBJIN_15540 and HFBJIN_20885) or HFBJIN_11105 | -
rxn08972_c0: NADH dehydrogenase (ubiquinone-8 & 3 protons) (periplasm) | 5 H+ [cytosol] + NADH [cytosol] + Ubiquinone-8 [cytosol] <=> NAD [cytosol] + 4 H+ [extracellular space] + Ubiquinol-8 [cytosol] | several | 7.1.1.2, 1.6.5.3 | HFBJIN_11105 | -
rxn08975_c0: dihydronicotinamide adenine dinucleotide-coenzyme Q reductase | H+ + NADH + Ubiquinone-8 => NAD + Ubiquinol-8 | cytosol | 7.1.1.2, 1.6.5.3 | HFBJIN_11105 | -
rxn09523_c0: Complex I dehydrogenase | H+ + NADH + Ubiquinone-6 => NAD + Ubiquinol-6 | cytosol | 7.1.1.2, 1.6.5.3 | HFBJIN_11105 | -
rxn13727_c0: NADH dehydrogenase (menaquinone-7 & 4 protons) | 5 H+ [cytosol] + NADH [cytosol] + Menaquinone 7 [cytosol] => NAD [cytosol] + 4 H+ [extracellular space] + mql7 [cytosol] | several | 7.1.1.2, 1.6.5.3 | HFBJIN_11105 | -
rxn13729_c0: NADH dehydrogenase (methylmenaquinone-7 & 4 protons) | 5 H+ [cytosol] + NADH [cytosol] + methylmenaquinone 7 [cytosol] <=> NAD [cytosol] + 4 H+ [extracellular space] + methymenaquinol 7 [cytosol] | several | 7.1.1.2, 1.6.5.3 | HFBJIN_11105 | -
rxn08971_c0: NADH dehydrogenase (menaquinone-8 & 0 protons) | H+ + NADH + Menaquinone 8 => NAD + Menaquinol 8 | cytosol | 7.1.1.2, 1.6.5.3 | HFBJIN_11105 | -
rxn08973_c0: NADH dehydrogenase (menaquinone-8 & 3 protons) (periplasm) | NAD [cytosol] + 3 H+ [extracellular space] + Menaquinol 8 [cytosol] => 4 H+ [cytosol] + NADH [cytosol] + Menaquinone 8 [cytosol] | several | 7.1.1.2, 1.6.5.3 | HFBJIN_11105 | -
rxn10123_c0: NADH dehydrogenase (menaquinone-8 & 2 protons) | 3 H+ [cytosol] + NADH [cytosol] + Menaquinone 8 [cytosol] => NAD [cytosol] + 2 H+ [extracellular space] + Menaquinol 8 [cytosol] | several | 7.1.1.2, 1.6.5.3 | HFBJIN_11105 | -
rxn08974_c0: NADH dehydrogenase (demethylmenaquinone-8 & 3 protons) (periplasm) | NAD [cytosol] + 3 H+ [extracellular space] + 2-Demethylmenaquinol 8 [cytosol] => 4 H+ [cytosol] + NADH [cytosol] + 2-Demethylmenaquinone 8 [cytosol] | several | 7.1.1.2, 1.6.5.3 | HFBJIN_11105 | -
rxn08976_c0: quinone reductase | H+ + NADH + 2-Demethylmenaquinone 8 => NAD + 2-Demethylmenaquinol 8 | cytosol | 7.1.1.2, 1.6.5.3 | HFBJIN_11105 | -
rxn10124_c0: NADH dehydrogenase (demethylmenaquinone-8 & 2.8 protons) | 3.8 H+ [cytosol] + NADH [cytosol] + 2-Demethylmenaquinone 8 [cytosol] => NAD [cytosol] + 2.8 H+ [extracellular space] + 2-Demethylmenaquinol 8 [cytosol] | several | 7.1.1.2, 1.6.5.3 | HFBJIN_11105 | -

Genes: HFBJIN_11105, HFBJIN_12790, HFBJIN_15510, HFBJIN_15515, HFBJIN_15520, HFBJIN_15540, HFBJIN_20885